One subsystem of Path2Models BMID000000141361, a genome-scale metabolic model of Escherichia fergusonii (strain ATCC 35469 / DSM 13698 / CDC 0568-73): 29 reactions and 31 genes.
The model assigns no subsystems; reactions are grouped by the KEGG pathway of their KEGG reaction, so a group may be only a fragment of its pathway. Arrows are two-way because the pipeline did not curate directions.

- H(+) + NADH(2-) + folate <-> dihydrofolate(2-) + NAD(+) in the intracellular. dihydrofolate:NAD+ oxidoreductase (EC 1.5.1.3), encoded by EFER_0056.
- H(+) + NADH(2-) + dihydrofolate(2-) <-> (6S)-5,6,7,8-tetrahydrofolate + NAD(+) in the intracellular. 5,6,7,8-tetrahydrofolate:NAD+ oxidoreductase (EC 1.5.1.3), encoded by EFER_0056 or EFER_1431.
- 2 H(+) + 2 NADH(2-) + folate <-> (6S)-5,6,7,8-tetrahydrofolate + 2 NAD(+) in the intracellular. 5,6,7,8-tetrahydrofolate:NAD+ oxidoreductase (EC 1.5.1.3), encoded by EFER_0056.
- H(+) + dihydrofolate(2-) + NADPH <-> NADP(+) + (6S)-5,6,7,8-tetrahydrofolate in the intracellular. 5,6,7,8-tetrahydrofolate:NADP+ oxidoreductase (EC 1.5.1.3), encoded by EFER_0056 or EFER_1431 or MetaCyc_GJJM_57_MONOMER or MetaCyc_GJJM_1425_MONOMER.
- H(+) + NADPH + folate <-> dihydrofolate(2-) + NADP(+) in the intracellular. dihydrofolate:NADP+ oxidoreductase (EC 1.5.1.3), encoded by EFER_0056.
- H(+) + dihydrofolate(2-) + ADP + phosphate <-> ATP + L-glutamate + 7,8-dihydropteroate in the intracellular. 7,8-dihydropteroate:L-glutamate ligase (ADP-forming) (EC 6.3.2.12, 6.3.2.17), encoded by EFER_0848 or MetaCyc_GJJM_843_MONOMER.
- 2-Amino-4-hydroxy-6-hydroxymethyl-7,8-dihydropteridine diphosphate + 4-aminobenzoate <-> diphosphate(3-) + 7,8-dihydropteroate in the intracellular. 2-amino-4-hydroxy-6-hydroxymethyl-7,8-dihydropteridine-diphosphate:4-aminobenzoate 2-amino-4-hydroxydihydropteridine-6-methenyltransferase (EC 2.5.1.15), encoded by EFER_3154 or MetaCyc_GJJM_3172_MONOMER.
- H2O + 7,8-dihydropteroate <-> 4-aminobenzoate + 2-amino-6-(hydroxymethyl)-7,8-dihydropteridin-4-ol in the intracellular. 2-amino-4-hydroxy-6-hydroxymethyl-7,8-dihydropteridine:4-aminobenzoate 2-amino-4-hydroxydihydropteridine-6-methenyltransferase (EC 2.5.1.15), encoded by EFER_3154.
- H(+) + 2-Amino-4-hydroxy-6-hydroxymethyl-7,8-dihydropteridine diphosphate + AMP <-> ATP + 2-amino-6-(hydroxymethyl)-7,8-dihydropteridin-4-ol in the intracellular. ATP:2-amino-4-hydroxy-6-hydroxymethyl-7,8-dihydropteridine 6'-pyrophosphotransferase (EC 2.7.6.3), encoded by EFER_0165 or MetaCyc_GJJM_164_MONOMER.
- 7,8-dihydroneopterin <-> glycolaldehyde + 2-amino-6-(hydroxymethyl)-7,8-dihydropteridin-4-ol in the intracellular. 2-amino-4-hydroxy-6-(D-erythro-1,2,3-trihydroxypropyl)-7,8-dihydropteridine glycolaldehyde-lyase (EC 4.1.2.25), encoded by EFER_3003 or MetaCyc_GJJM_3014_MONOMER.
- H(+) + pyruvate + 4-aminobenzoate <-> 4-amino-4-deoxychorismate(1-) in the intracellular. 4-amino-4-deoxychorismate pyruvate-lyase (EC 4.1.3.38), encoded by EFER_1831 or MetaCyc_GJJM_1826_MONOMER.
- chorismate(2-) + L-glutamine zwitterion <-> 4-amino-4-deoxychorismate(1-) + L-glutamate in the intracellular. chorismate:L-glutamine aminotransferase (EC 2.6.1.85), encoded by EFER_1264 or EFER_3333 or MetaCyc_GJJM_1258_MONOMER or MetaCyc_GJJM_3344_MONOMER.
- Tetrahydrofolyl-[Glu](n) + ATP + L-glutamate <-> Tetrahydrofolyl-[Glu](n) + ADP + phosphate in the intracellular. Tetrahydrofolyl-[Glu](n):L-glutamate gamma-ligase (ADP-forming) (EC 6.3.2.17), encoded by EFER_0848.
- ATP + (6S)-5,6,7,8-tetrahydrofolate + L-glutamate <-> a tetrahydrofolate-glutamate + ADP + phosphate in the intracellular. Tetrahydrofolate:L-glutamate gamma-ligase (ADP-forming) (EC 6.3.2.17), encoded by EFER_0848.
- H2O + GTP <-> diphosphate(3-) + cyclic pyranopterin monophosphate hydrate in the intracellular. GTP 8,9-lyase (cyclic pyranopterin monophosphate-forming) (EC 4.1.99.18), encoded by EFER_2328 or EFER_2330.
- cyclic pyranopterin monophosphate hydrate + 2 a sulfur acceptor <-> Molybdopterin in the intracellular. R09395, encoded by EFER_2326 or EFER_2327.
- H2O + 7,8-dihydroneopterin 3'-triphosphate(4-) <-> H(+) + diphosphate(3-) + 7,8-dihydroneopterin 3'-phosphate(2-) in the intracellular. R04638 (EC 3.6.1.-, 3.6.1.n4), encoded by MetaCyc_GJJM_1200_MONOMER.
- phosphate + 7,8-dihydroneopterin <-> 7,8-dihydroneopterin 3'-phosphate(2-) + H2O in the intracellular. R04621 (EC 3.6.1.-), no gene assigned.
- 2 H(+) + 2 NADPH + folate <-> 2 NADP(+) + (6S)-5,6,7,8-tetrahydrofolate in the intracellular. 5,6,7,8-tetrahydrofolate:NADP+ oxidoreductase (EC 1.5.1.3), encoded by EFER_0056.
- 3 H(+) + 7-cyano-7-deazaguanine + 2 NADPH <-> 7-ammoniomethyl-7-deazaguanine + 2 NADP(+) in the intracellular. 7-aminomethyl-7-carbaguanine:NADP+ oxidoreductase (EC 1.7.1.13), encoded by EFER_0266 or MetaCyc_GJJM_265_MONOMER.
- H(+) + H2O + GTP <-> Formamidopyrimidine nucleoside triphosphate in the intracellular. GTP 8,9-hydrolase (EC 3.5.4.16), encoded by EFER_2238.
- H2O + Formamidopyrimidine nucleoside triphosphate <-> 2 H(+) + formate + triaminopyrimidine triphosphate in the intracellular. formamidopyrimidine nucleoside triphosphate amidohydrolase (EC 3.5.4.16), encoded by EFER_2238.
- H(+) + triaminopyrimidine triphosphate <-> 2,5-Diamino-6-(5'-triphosphoryl-3',4'-trihydroxy-2'-oxopentyl)- amino-4-oxopyrimidine in the intracellular. 2,5-Diaminopyrimidine nucleoside triphosphate mutase (EC 3.5.4.16), encoded by EFER_2238.
- H(+) + H2O + 7,8-dihydroneopterin 3'-triphosphate(4-) <-> 2,5-Diamino-6-(5'-triphosphoryl-3',4'-trihydroxy-2'-oxopentyl)- amino-4-oxopyrimidine in the intracellular. 2-Amino-4-hydroxy-6-(erythro-1,2,3-trihydroxypropyl) dihydropteridine triphosphate hydrolase (EC 3.5.4.16), encoded by EFER_2238.
- H(+) + H2O + 7-cyano-7-deazaguanine + ADP + phosphate <-> NH4(+) + ATP + 7-carboxy-7-deazaguanine in the intracellular. 7-carboxy-7-carbaguanine:ammonia ligase (ADP-forming) (EC 6.3.4.20), encoded by EFER_2573.
- H(+) + 6-carboxy-5,6,7,8-tetrahydropterin <-> NH4(+) + 7-carboxy-7-deazaguanine in the intracellular. 6-carboxy-5,6,7,8-tetrahydropterin ammonia-lyase (EC 4.3.99.3), encoded by EFER_0293.
- 3 H2O + 7,8-dihydroneopterin 3'-triphosphate(4-) <-> 2 H(+) + 3 phosphate + 7,8-dihydroneopterin in the intracellular. 2-Amino-4-hydroxy-6-(erythro-1,2,3-trihydroxypropyl) dihydropteridine triphosphate phosphohydrolase (alkaline optimum) (EC 3.1.3.1), encoded by EFER_2640.
- H(+) + triphosphate(4-) + 6-pyruvoyl-5,6,7,8-tetrahydropterin <-> H(+) + 7,8-dihydroneopterin 3'-triphosphate(4-) in the intracellular. 2-amino-4-hydroxy-6-(erythro-1,2,3-trihydroxypropyl) dihydropteridine triphosphate lyase (EC 4.2.3.12), encoded by EFER_0297 or MetaCyc_GJJM_294_MONOMER.
- H(+) + H2O + 7,8-dihydroneopterin 3'-triphosphate(4-) <-> 2 H(+) + 6-carboxy-5,6,7,8-tetrahydropterin + triphosphate(4-) + acetaldehyde in the intracellular. 7,8-dihydroneopterin 3'-triphosphate acetaldehyde-lyase (6-carboxy-5,6,7,8-tetrahydropterin and triphosphate-forming) (EC 4.1.2.50), encoded by EFER_0297.

Genes: EFER_0056, EFER_1431, MetaCyc_GJJM_57_MONOMER, MetaCyc_GJJM_1425_MONOMER, EFER_1264, EFER_3333, MetaCyc_GJJM_1258_MONOMER, MetaCyc_GJJM_3344_MONOMER, EFER_1831, MetaCyc_GJJM_1826_MONOMER, EFER_0848, MetaCyc_GJJM_843_MONOMER, EFER_3154, MetaCyc_GJJM_3172_MONOMER, EFER_0165, MetaCyc_GJJM_164_MONOMER, EFER_3003, MetaCyc_GJJM_3014_MONOMER, EFER_2238, EFER_2640, EFER_0297, MetaCyc_GJJM_294_MONOMER, EFER_2328, EFER_2330, EFER_2326, EFER_2327, EFER_0293, EFER_2573, EFER_0266, MetaCyc_GJJM_265_MONOMER, MetaCyc_GJJM_1200_MONOMER

Subsystem: Folate biosynthesis